One subsystem of B_fragilis_enterotoxigenic (behzadk/ParaGEM), a genome-scale metabolic model of an organism or community that the file does not name: 3 reactions and 2 genes.
The model file names no subsystems; reactions are grouped by the subsystem or pathway that their identifiers have in BiGG, VMH, KEGG or MetaCyc, so a group may be only a fragment of its pathway.

reaction | equation | compartment | EC | gene rule | PMID
Acyl-CoA dehydrogenase (butanoyl-CoA) | Crotonoyl-CoA + H+ + NADH => Butanoyl-CoA + NAD+ | cytosol | 1.3.99.2 | ATCC43860_03822 | -
Acyl-CoA dehydrogenase (hexanoyl-CoA) | H+ + Trans-Hex-2-enoyl-CoA + NADH => Hexanoyl-CoA (n-C6:0CoA) + NAD+ | cytosol | 1.3.1.44 | ATCC43860_03822 | -
Fatty acid  CoA ligase  tetradecanoate | ATP + CoA + Tetradecanoate (n-C14:0) => AMP + Diphosphate + Tetradecanoyl-CoA (n-C14:0CoA) | cytosol | - | ATCC43860_00755 | -

Subsystem: Fatty Acid Degradation